A KEGG organism pathway
Organism: Bacillus mycoides KBAB4 (Prokaryotes > Bacteria > Bacilli > Bacillus)
Derived from the reference map by orthology, which does not show that the pathway is active here.

Reactions:
* L-4-Hydroxyphenylglycine + L-Arginine + L-Serine => Nocardicin G. 5 ATP + 3 L-4-Hydroxyphenylglycine + L-Arginine + L-Serine + H2O <=> 5 AMP + 5 Diphosphate + Nocardicin G + L-4-Hydroxyphenylglycyl-L-arginine (R10880). Catalysed by MbtH protein: BcerKBAB4_2180.
* L-Aspartate => 4-Phospho-L-aspartate. ATP + L-Aspartate <=> ADP + 4-Phospho-L-aspartate (R00480, EC 2.7.2.4). Catalysed by aspartate kinase: BcerKBAB4_1675, BcerKBAB4_3569.
* Sulfate => Adenylyl sulfate. ATP + Sulfate <=> Diphosphate + Adenylyl sulfate (R00529, EC 2.7.7.4). Catalysed by sulfate adenylyltransferase: BcerKBAB4_1345.
* Pyruvate + L-Aspartate 4-semialdehyde => (2S,4S)-4-Hydroxy-2,3,4,5-tetrahydrodipicolinate. L-Aspartate 4-semialdehyde + Pyruvate <=> (2S,4S)-4-Hydroxy-2,3,4,5-tetrahydrodipicolinate + H2O (R10147, EC 4.3.3.7). Catalysed by 4-hydroxy-tetrahydrodipicolinate synthase: BcerKBAB4_3568, BcerKBAB4_2635.
* (2S,4S)-4-Hydroxy-2,3,4,5-tetrahydrodipicolinate => 2,3,4,5-Tetrahydrodipicolinate. 2,3,4,5-Tetrahydrodipicolinate + NAD+ + H2O <=> (2S,4S)-4-Hydroxy-2,3,4,5-tetrahydrodipicolinate + NADH + H+ (R04198, EC 1.17.1.8). Catalysed by 4-hydroxy-tetrahydrodipicolinate reductase: BcerKBAB4_1458.
* (2S,4S)-4-Hydroxy-2,3,4,5-tetrahydrodipicolinate => 2,3,4,5-Tetrahydrodipicolinate. 2,3,4,5-Tetrahydrodipicolinate + NADP+ + H2O <=> (2S,4S)-4-Hydroxy-2,3,4,5-tetrahydrodipicolinate + NADPH + H+ (R04199, EC 1.17.1.8). Catalysed by 4-hydroxy-tetrahydrodipicolinate reductase: BcerKBAB4_1458.

Other genes on the map:
* BcerKBAB4_3570: aspartate-semialdehyde dehydrogenase [K00133; EC 1.2.1.11]
* BcerKBAB4_2241: aspartate-semialdehyde dehydrogenase [K00133; EC 1.2.1.11]

The pathway described above: Monobactam biosynthesis - Bacillus mycoides KBAB4
KEGG pathway bwe00261
Class: Metabolism > Biosynthesis of other secondary metabolites
